SRR9222265.asm1 (Gibbons-Lab/2021_microbiome_course_data): genome-scale metabolic model of an organism or community that the file does not name
File SRR9222265.asm1.xml.gz in the GitHub repository Gibbons-Lab/2021_microbiome_course_data.
Description: This model was built with CarveMe version 1.5.1

The model has 2513 reactions, 1514 metabolites and 742 genes. Metabolites by compartment: cytosol 1021, periplasm 253, extracellular space 240.
The model file names no subsystems; reactions are grouped by the subsystem or pathway that their identifiers have in BiGG, VMH, KEGG or MetaCyc, so a group may be only a fragment of its pathway.

Subsystems (reactions, genes):
- Exchange and demand reactions: 235, 0
- Transport, Inner Membrane: 204, 82
- Transport: 138, 89
- Alternate Carbon Metabolism: 126, 108
- Cofactor and Prosthetic Group Biosynthesis: 124, 105
- Nucleotide Salvage Pathway: 109, 55
- Glycerophospholipid metabolism: 100, 12
- Transport, Outer Membrane Porin: 82, 7
- PHAs Metabolism: 73, 2
- Inorganic Ion Transport and Metabolism: 58, 53
- Reactions with no subsystem: 46, 31
- Cell Envelope Biosynthesis: 45, 29
- Transport, extracellular: 43, 28
- Transport, Outer Membrane: 41, 11
- Fatty Acid Metabolism: 40, 11
- Arginine and proline metabolism: 38, 27
- Amino Acid Metabolism: 33, 24
- Oxidative Phosphorylation: 32, 31
- Nucleotide Metabolism: 31, 12
- Murein Recycling: 29, 14
- Glycolysis / Gluconeogenesis: 29, 47
- Membrane Lipid Metabolism: 28, 15
- Purine and Pyrimidine Biosynthesis: 28, 33
- Methionine Metabolism: 27, 17
- Tyrosine, Tryptophan, and Phenylalanine Metabolism: 22, 26
- Valine, leucine, and isoleucine metabolism: 21, 20
- Pyruvate metabolism: 21, 28
- Pyrimidine metabolism: 21, 7
- Histidine metabolism: 20, 16
- Amino acids and related molecules: 20, 14
- Cofactor and Prosthetic Group Metabolism: 20, 21
- Butanoate metabolism: 18, 17
- Folate Metabolism: 18, 21
- Nitrogen metabolism: 17, 12
- Transport, solvent extrusion: 17, 7
- Threonine and Lysine Metabolism: 17, 26
- Cysteine Metabolism: 16, 24
- Murein Biosynthesis: 16, 9
- Citric Acid Cycle: 16, 18
- Pentose phosphate pathway: 15, 17
- Lipid Metabolism: 12, 7
- Glycine and Serine Metabolism: 12, 20
- ATP-driven transport: 11, 9
- Iron uptake and metabolism: 11, 9
- Starch and sucrose metabolism: 11, 7
- Xenobiotic tolerance: 11, 3
- Purine metabolism: 10, 6
- Alanine and Aspartate Metabolism: 9, 16
- Valine, leucine and isoleucine degradation: 9, 10
- Carbohydrates and related molecules: 9, 5
- Nucleotides and nucleic acids: 8, 4
- Fructose and mannose metabolism: 8, 7
- Carbohydrate Metabolism: 8, 4
- Glycine, serine and threonine metabolism: 8, 11
- Glutamate metabolism: 8, 15
- Metabolite Repair: 8, 2
- Alternate Carbon, Levulinate Metabolism: 7, 2
- Methylglyoxal Metabolism: 7, 7
- Nucleotides: 7, 6
- Galactose metabolism: 7, 5
- NAD Metabolism: 7, 6
- Fatty acid activation: 7, 7
- Central Metabolism: 7, 10
- Aromatic Compounds Degradation, B Ketoadipate pathway: 6, 1
- Lysine biosynthesis: 6, 5
- Secondary transporters: 6, 5
- Energy Production and Conversion: 6, 5
- Fatty Acid Degradation: 6, 9
- Selenoamino acid metabolism: 6, 6
- Vitamins and Cofactor Biosynthesis: 6, 4
- Redox Metabolism: 6, 6
- Aromatic Compound degradation: 6, 6
- Alternate Carbon and Nitrogen source, Amines and Polyamines Metabolism: 6, 2
- Folate biosynthesis: 6, 3
- Polyprenyl Metabolism: 6, 3
- Lipids: 5, 6
- Propanoate metabolism: 5, 6
- Transport of unknown mechanism: 5, 0
- TCA cycle: 5, 10
- Phenylalanine, tyrosine and tryptophan biosynthesis: 5, 4
- Energy Metabolism: 5, 8
- Glyoxylate and dicarboxylate metabolism: 5, 6
- Anaplerotic Reactions: 5, 5
- Transport, ABC system: 4, 5
- Stickland Reaction: 4, 3
- Sulfur metabolism: 4, 3
- Alginate biosynthesis: 4, 2
- Heavy Metal Tolerance: 4, 3
- Pyrimidine catabolism: 4, 3
- Sterol Biosynthesis: 4, 1
- Fatty acid synthesis: 4, 6
- Xylan Metabolism: 4, 2
- Amino acid metabolism: Valine, Leucine and Isoleucine biosynthesis: 3, 3
- Riboflavin metabolism: 3, 3
- Glycerolipid metabolism: 3, 7
- Vitamin B12 and protoheme metabolism: 3, 2
- Other Amino Acid Metabolism: 3, 2
- Nicotinate and nicotinamide metabolism: 3, 1
- Membrane bioenergetics: 3, 5
- Terpenoid backbone biosynthesis: 3, 3
- Glyoxylate Metabolism: 3, 3
- Respiratory chain: 3, 5
- Mannan Metabolism: 3, 1
- Inositol phosphate metabolism: 3, 2
- Vitamin B6 metabolism: 3, 2
- Glycolysis: 2, 2
- Pantothenate and CoA biosynthesis: 2, 2
- Ubiquinone and other terpenoid-quinone biosynthesis: 2, 2
- aminophosphonate metabolism: 2, 2
- Phosphonate and phosphinate metabolism: 2, 2
- Coenzymes and prosthetic groups: 2, 2
- Purine metabolism (De novo): 2, 2
- Tryptophan metabolism: 2, 4
- ROS Detoxification: 2, 2
- One carbon pool by folate: 2, 3
- Oxidoreduction of electron transfer metabolites: 2, 4
- Lysine metabolism: 2, 1
- Glucan Metabolism: 2, 3
- Nitrite metabolism: 2, 2
- Cell Wall/Membrane/Envelope Metabolism: 2, 2
- Biomass and maintenance functions: 2, 2
- Gluconeogenesis: 2, 2
- Inorganic polyphosphates metabolism: 2, 1
- Aminosugar metabolism: 2, 7
- 1 2 Propanediol Catabolism: 1, 0
- Alternate Carbon: 1, 1
- Benzoate degradation: 1, 0
- Urea cycle and metabolism of amino groups: 1, 2
- Cofactor and Prosthetic Group Biosynthesis, Thiamine Metabolism: 1, 0
- PHB byosynthesis: 1, 1
- Pentose and glucuronate interconversions: 1, 1
- Glycolysis/Gluconeogensis/Butanoate metabolism: 1, 0
- Alternate Carbon, Butanediol Metabolism: 1, 2
- Pyruvate Met: 1, 1
- Vitamins & Cofactor Biosynthesis: 1, 1
- Thiamine metabolism: 1, 1
- Amino acid metabolism: Cysteine and Methionine metabolism: 1, 2
- IMP Biosynthesis: 1, 1
- Ubiquinone Biosynthesis: 1, 1
- beta-Alanine metabolism: 1, 1
- Urea cycle/amino group metabolism: 1, 1
- ARG transport: 1, 1
- Alanine, aspartate and glutamate metabolism: 1, 1
- Cell Envelope Biosynthesis, Cellulose Metabolism: 1, 1
- Alternate Carbon and Nitrogen source, Nucleotide Metabolism: 1, 0
- Alternate Carbon and Nitrogen source, Ectoine Metabolism: 1, 1
- Pyrimidine Biosynthesis: 1, 1
- Alternate Carbon, Ascorbate and Aldarate Metabolism: 1, 1
- Methionine Salvage: 1, 0
- Methane metabolism: 1, 4
- Phosphate and sulfur: 1, 0
- Photosynthesis: 1, 1
- Cholesterol metabolism: 1, 3
- Lysine degradation: 1, 0
- Photorespiration/Glyoxylate Degredation: 1, 1
- Calvin cycle/Pentose phosphate pathway: 1, 1
- Glutathione metabolism: 1, 1
- Hydrogen production: 1, 3
- Teichoic acid biosynthesis: 1, 1
- Sulfite metabolism: 1, 0
- Citrate cycle (TCA cycle): 1, 1
- Fatty acid elongation: 1, 5
- Laminarine Metabolism: 1, 2
- Membrane Metabolism: 1, 1
- Cofactor and Prosthetic Group Biosynthesis, Terpenoid backbone biosynthesis: 1, 2
- Cofactor biosynthesis: Folate biosynthesis: 1, 1
- Other: 1, 0
- Porphyrin and chlorophyll metabolism: 1, 1
- Phenylalanine metabolism: 1, 0
- CoA Biosynthesis: 1, 1
- Translation: 1, 2
- Pyridoxine Metabolism: 1, 1
- Raffinose Metabolism: 1, 1
- Glycogen and sucrose metabolism: 1, 1
- FUM transport: 1, 1
- Channel-type facilitator: 1, 4

Biomass reaction Biomass reaction: 0.000223 10-Formyltetrahydrofolate + 0.513689 L-Alanine + 0.000223 S-Adenosyl-L-methionine + 0.295792 L-Arginine + 0.241055 L-Asparagine + 0.241055 L-Aspartate + 54.1248 ATP + 0.005205 Calcium + 0.005205 Chloride + 0.000576 Coenzyme A + 0.0001 Co2+ + 0.133508 CTP + 0.000709 Copper + 0.09158 L-Cysteine + 0.026166 DATP + 0.027017 DCTP + 0.027017 DGTP + 0.026166 DTTP + 0.000223 Flavin adenine dinucleotide oxidized + 0.006715 Fe2+ + 0.007808 Iron (Fe3+) + 0.26316 L-Glutamine + 0.26316 L-Glutamate + 0.612638 Glycine + 0.215096 GTP + 48.6015 H2O + 0.094738 L-Histidine + 0.290529 L-Isoleucine + 0.195193 Potassium + 0.450531 L-Leucine + 0.343161 L-Lysine + 0.153686 L-Methionine + 0.008675 Magnesium + 0.000223 5,10-Methylenetetrahydrofolate + 0.000691 Manganese + 0.0001 Menaquinol 8 + 0.001831 Nicotinamide adenine dinucleotide + 0.000447 Nicotinamide adenine dinucleotide phosphate + 0.185265 L-Phenylalanine + 0.221055 L-Proline + 0.000223 Pyridoxal 5'-phosphate + 0.000223 Riboflavin C17H20N4O6 + 0.215792 L-Serine + 0.004338 Sulfate + 0.000223 5,6,7,8-Tetrahydrofolate + 0.000223 Thiamine diphosphate + 0.253687 L-Threonine + 0.056843 L-Tryptophan + 0.137896 L-Tyrosine + 0.1 Undecaprenyl-diphospho-N-acetylmuramoyl-(N-acetylglucosamine)-L-ala-D-glu-meso-2,6-diaminopimeloyl-D-ala-D-ala + 0.144104 UTP + 0.423162 L-Valine + 0.000341 Zinc => 53.95 ADP + 53.95 H+ + 53.9457 Phosphate + 0.773903 Diphosphate